One subsystem of Model Exported from COBRA Toolbox (emilpaulitz/PCM), a genome-scale metabolic model of an organism or community that the file does not name: 6 reactions and 9 genes.

reaction | equation | compartment | EC | gene rule | PMID
amylase | H2O, water + Starch, X+5 glucose units → Maltose + Starch, X+3 glucose units | chloroplast | 3.2.1.1, 3.2.1.2 | (ATKyr_1_1G62440 and ATKyr_1_3G33110) or (ATKyr_1_1G62440 and ATKyr_1_4G10820) or (ATKyr_1_1G62440 and At2g32290) or (ATKyr_1_1G62440 and At4g15210) or (ATKyr_1_1G62440 and At4g17090) or (ATKyr_1_1G62440 and At5g18670) | -
disproportionating enzyme | Maltose + Starch, X+1 glucose units → Glucose + Starch, X+2 glucose units | chloroplast | 2.4.1.25 | ATKyr_1_5G63460 | -
disproportionating enzyme | Maltose + Starch, X+2 glucose units → Glucose + Starch, X+3 glucose units | chloroplast | 2.4.1.25 | ATKyr_1_5G63460 | -
amylase | H2O, water + Starch, X+3 glucose units → Maltose + Starch, X+1 glucose units | chloroplast | 3.2.1.1, 3.2.1.2 | (ATKyr_1_1G62440 and ATKyr_1_3G33110) or (ATKyr_1_1G62440 and ATKyr_1_4G10820) or (ATKyr_1_1G62440 and At2g32290) or (ATKyr_1_1G62440 and At4g15210) or (ATKyr_1_1G62440 and At4g17090) or (ATKyr_1_1G62440 and At5g18670) | -
disproportionating enzyme | 2 Starch, X+3 glucose units → Glucose + Starch, X+5 glucose units | chloroplast | 2.4.1.25 | ATKyr_1_5G63460 | -
(starch) phosphorylase | Orthophosphate + Starch, X+2 glucose units → Glucose 1-phosphate + Starch, X+1 glucose units | chloroplast | 3.2.1.1, 2.4.1.1 | ATKyr_1_1G62440 and At3g46970 | -

Subsystem: starch degradation